Path2Models BMID000000141632: Fatty acid elongation
Organism: Vibrio fischeri (strain ATCC 700601 / ES114)
25 reactions and 13 genes.
The model assigns no subsystems; reactions are grouped by the KEGG pathway of their KEGG reaction, so a group may be only a fragment of its pathway. Arrows are two-way because the pipeline did not curate directions.

reaction | equation | compartment | EC | gene rule | PMID
butanoyl-CoA:acetyl-CoA C-butanoyltransferase | CoA + 3-oxohexanoyl-CoA <=> acetyl-CoA(4-) + butanoyl-CoA | intracellular | 2.3.1.155, 2.3.1.16, 2.3.1.9 | fadA or fadI | -
Hexanoyl-CoA:acetyl-CoA C-acyltransferase | CoA + 3-oxooctanoyl-CoA <=> acetyl-CoA(4-) + hexanoyl-CoA | intracellular | 2.3.1.155, 2.3.1.16, 2.3.1.9 | fadA or fadI | -
Octanoyl-CoA:acetyl-CoA C-acyltransferase | CoA + 3-oxodecanoyl-CoA <=> acetyl-CoA(4-) + octanoyl-CoA(4-) | intracellular | 2.3.1.155, 2.3.1.16, 2.3.1.9 | fadA or fadI | -
Decanoyl-CoA:acetyl-CoA C-acyltransferase | CoA + 3-oxolauroyl-CoA <=> acetyl-CoA(4-) + decanoyl-CoA | intracellular | 2.3.1.155, 2.3.1.16, 2.3.1.9 | fadA or fadI | -
Lauroyl-CoA:acetyl-CoA C-acyltransferase | CoA + 3-oxotetradecanoyl-CoA <=> acetyl-CoA(4-) + lauroyl-CoA(4-) | intracellular | 2.3.1.155, 2.3.1.16, 2.3.1.9 | fadA or fadI | -
myristoyl-CoA:acetylCoA C-myristoyltransferase | CoA + 3-oxopalmitoyl-CoA(4-) <=> acetyl-CoA(4-) + myristoyl-CoA(4-) | intracellular | 2.3.1.155, 2.3.1.16, 2.3.1.9 | fadA or fadI | -
trans-Tetradec-2-enoyl-CoA reductase | H(+) + NADPH + trans-tetradec-2-enoyl-CoA <=> myristoyl-CoA(4-) + NADP(+) | intracellular | 1.3.1.38, 1.3.1.8 | fadE | -
hexadecanoyl-CoA:NADP+ trans-2-oxidoreductase | H(+) + (E)-hexadec-2-enoyl-CoA + NADPH <=> NADP(+) + palmitoyl-CoA | intracellular | 1.3.1.38, 1.3.1.8 | fadE | -
trans-Dodec-2-enoyl-CoA reductase | H(+) + NADPH + trans-dodec-2-enoyl-CoA(4-) <=> lauroyl-CoA(4-) + NADP(+) | intracellular | 1.3.1.38, 1.3.1.8 | fadE | -
trans-Dec-2-enoyl-CoA reductase | H(+) + trans-dec-2-enoyl-CoA + NADPH <=> decanoyl-CoA + NADP(+) | intracellular | 1.3.1.38, 1.3.1.8 | fadE | -
trans-Oct-2-enoyl-CoA reductase | H(+) + NADPH + trans-oct-2-enoyl-CoA <=> octanoyl-CoA(4-) + NADP(+) | intracellular | 1.3.1.38, 1.3.1.8 | fadE | -
trans-Hex-2-enoyl-CoA reductase | H(+) + NADPH + trans-hex-2-enoyl-CoA <=> NADP(+) + hexanoyl-CoA | intracellular | 1.3.1.38, 1.3.1.8 | fadE | -
Palmitoyl-CoA hydrolase | H2O + palmitoyl-CoA <=> H(+) + palmitate + CoA | intracellular | 3.1.2.2, 3.1.2.22 | yciA or yciA or tesB or tesA or VF_RS02710 or fadD or VF_RS11725 or VF_RS11760 or MetaCyc_GIWP_1763_MONOMER | -
(S)-hydroxyhexanoyl-CoA:NAD+ oxidoreductase | H(+) + NADH(2-) + 3-oxohexanoyl-CoA <=> (S)-3-hydroxyhexanoyl-CoA + NAD(+) | intracellular | 1.1.1.211, 1.1.1.35 | fadB or fadJ | -
(S)-Hydroxyhexanoyl-CoA hydro-lyase | H2O + trans-hex-2-enoyl-CoA <=> (S)-3-hydroxyhexanoyl-CoA | intracellular | 4.2.1.-, 4.2.1.17, 4.2.1.74 | fadB or fadJ | -
(S)-hydroxyoctanoyl-CoA:NAD+ oxidoreductase | H(+) + NADH(2-) + 3-oxooctanoyl-CoA <=> (S)-3-hydroxyoctanoyl-CoA + NAD(+) | intracellular | 1.1.1.211, 1.1.1.35 | fadB or fadJ | -
(S)-Hydroxyoctanoyl-CoA hydro-lyase | H2O + trans-oct-2-enoyl-CoA <=> (S)-3-hydroxyoctanoyl-CoA | intracellular | 4.2.1.17, 4.2.1.74 | fadB or fadJ | -
(S)-hydroxydecanoyl-CoA:NAD+ oxidoreductase | H(+) + NADH(2-) + 3-oxodecanoyl-CoA <=> (S)-3-hydroxydecanoyl-CoA + NAD(+) | intracellular | 1.1.1.211, 1.1.1.35 | fadB or fadJ | -
(S)-Hydroxydecanoyl-CoA hydro-lyase | H2O + trans-dec-2-enoyl-CoA <=> (S)-3-hydroxydecanoyl-CoA | intracellular | 4.2.1.17, 4.2.1.74 | fadB or fadJ | -
(S)-3-hydroxydodecanoyl-CoA:NAD+ oxidoreductase | H(+) + NADH(2-) + 3-oxolauroyl-CoA <=> (S)-3-hydroxylauroyl-CoA + NAD(+) | intracellular | 1.1.1.211, 1.1.1.35 | fadB or fadJ | -
(S)-3-Hydroxydodecanoyl-CoA hydro-lyase | H2O + trans-dodec-2-enoyl-CoA(4-) <=> (S)-3-hydroxylauroyl-CoA | intracellular | 4.2.1.17, 4.2.1.74 | fadB or fadJ | -
(S)-3-Hydroxytetradecanoyl-CoA:NAD+ oxidoreductase | H(+) + NADH(2-) + 3-oxotetradecanoyl-CoA <=> (S)-3-hydroxytetradecanoyl-CoA + NAD(+) | intracellular | 1.1.1.211, 1.1.1.35 | fadB or fadJ | -
(S)-3-Hydroxytetradecanoyl-CoA hydro-lyase | H2O + trans-tetradec-2-enoyl-CoA <=> (S)-3-hydroxytetradecanoyl-CoA | intracellular | 4.2.1.17, 4.2.1.74 | fadB or fadJ | -
(S)-3-Hydroxyhexadecanoyl-CoA:NAD+ oxidoreductase | H(+) + NADH(2-) + 3-oxopalmitoyl-CoA(4-) <=> NAD(+) + (S)-3-hydroxypalmitoyl-CoA | intracellular | 1.1.1.211, 1.1.1.35 | fadB or fadJ | -
(S)-3-Hydroxyhexadecanoyl-CoA hydro-lyase | H2O + (E)-hexadec-2-enoyl-CoA <=> (S)-3-hydroxypalmitoyl-CoA | intracellular | 4.2.1.17, 4.2.1.74 | fadB or fadJ | -